EC_HMR (SysBioChalmers/EnzymeConstrained_humanModels): Transport, mitochondrial (part 2 of 2)
Organism: Homo sapiens
491 reactions and 55 genes.
The model file names no subsystems; reactions are grouped by the subsystem or pathway that their identifiers have in BiGG, VMH, KEGG or MetaCyc, so a group may be only a fragment of its pathway.

- L-glutamate 5-semialdehyde [cytosol] => L-glutamate 5-semialdehyde [mitochondria]. HMR_3818, no gene assigned.
- L-glutamate 5-semialdehyde [mitochondria] => L-glutamate 5-semialdehyde [cytosol]. (reversible), no gene assigned.
- aspartate [mitochondria] + glutamate [cytosol] + H+ [cytosol] => aspartate [cytosol] + glutamate [mitochondria] + H+ [mitochondria]. HMR_3825, encoded by (SLC25A13) or (SLC25A12).
- 3-sulfinoalanine [mitochondria] + aspartate [cytosol] => 3-sulfinoalanine [cytosol] + aspartate [mitochondria]. (reversible), encoded by (SLC25A13) or (SLC25A12).
- 3-sulfinoalanine [cytosol] + aspartate [mitochondria] => 3-sulfinoalanine [mitochondria] + aspartate [cytosol]. HMR_3863, encoded by (SLC25A13) or (SLC25A12).
- 3-sulfinoalanine [mitochondria] + glutamate [cytosol] + H+ [cytosol] => 3-sulfinoalanine [cytosol] + glutamate [mitochondria] + H+ [mitochondria]. HMR 3864, encoded by (SLC25A13) or (SLC25A12).
- glutamate [mitochondria] + proline [cytosol] => glutamate [cytosol] + proline [mitochondria]. HMR_4963, no gene assigned.
- glutamate [cytosol] + H+ [cytosol] => glutamate [mitochondria] + H+ [mitochondria]. HMR_5122, encoded by (SLC25A22) or (SLC25A18).
- H+ [cytosol] + proline [mitochondria] => H+ [mitochondria] + proline [cytosol]. HMR_5126, no gene assigned.
- H+ [cytosol] + proline [cytosol] => H+ [mitochondria] + proline [mitochondria]. HMR_5125, no gene assigned.
- L-cystathionine [cytosol] => L-cystathionine [mitochondria]. HMR_3921, no gene assigned.
- L-cystathionine [mitochondria] => L-cystathionine [cytosol]. (reversible), no gene assigned.
- 5,10-methylene-THF [cytosol] => 5,10-methylene-THF [mitochondria]. HMR_3950, no gene assigned.
- 5,10-methylene-THF [mitochondria] => 5,10-methylene-THF [cytosol]. (reversible), no gene assigned.
- THF [cytosol] => THF [mitochondria]. HMR_3952, no gene assigned.
- THF [mitochondria] => THF [cytosol]. (reversible), no gene assigned.
- H+ [cytosol] + thiamin-PP [cytosol] => H+ [mitochondria] + thiamin-PP [mitochondria]. HMR_4205, no gene assigned.
- H+ [mitochondria] + thiamin-PP [mitochondria] => H+ [cytosol] + thiamin-PP [cytosol]. (reversible), no gene assigned.
- 2 hydroxide [mitochondria] + thiamin-PP [cytosol] => 2 hydroxide [cytosol] + thiamin-PP [mitochondria]. HMR_8747, no gene assigned.
- hydroxide [cytosol] + thiamin-P [mitochondria] => hydroxide [mitochondria] + thiamin-P [cytosol]. HMR_8745, no gene assigned.
- hydroxide [mitochondria] + thiamin-P [cytosol] => hydroxide [cytosol] + thiamin-P [mitochondria]. (reversible), no gene assigned.
- nicotinamide D-ribonucleotide [cytosol] => nicotinamide D-ribonucleotide [mitochondria]. HMR 4266, no gene assigned.
- nicotinamide D-ribonucleotide [mitochondria] => nicotinamide D-ribonucleotide [cytosol]. (reversible), no gene assigned.
- 3-phospho-D-glycerate [cytosol] => 3-phospho-D-glycerate [mitochondria]. HMR_4367, no gene assigned.
- 3-phospho-D-glycerate [mitochondria] => 3-phospho-D-glycerate [cytosol]. (reversible), no gene assigned.
- H+ [cytosol] + phenylacetaldehyde [cytosol] => H+ [mitochondria] + phenylacetaldehyde [mitochondria]. HMR_4684, no gene assigned.
- H+ [mitochondria] + phenylacetaldehyde [mitochondria] => H+ [cytosol] + phenylacetaldehyde [cytosol]. (reversible), no gene assigned.
- 4-aminobutyrate [cytosol] => 4-aminobutyrate [mitochondria]. HMR_4692, no gene assigned.
- 4-aminobutyrate [mitochondria] => 4-aminobutyrate [cytosol]. (reversible), no gene assigned.
- pantetheine [cytosol] => pantetheine [mitochondria]. HMR_4720, no gene assigned.
- pantetheine [mitochondria] => pantetheine [cytosol]. (reversible), no gene assigned.
- N-pantothenoylcysteine [cytosol] => N-pantothenoylcysteine [mitochondria]. HMR_4729, no gene assigned.
- N-pantothenoylcysteine [mitochondria] => N-pantothenoylcysteine [cytosol]. (reversible), no gene assigned.
- 5-aminolevulinate [cytosol] => 5-aminolevulinate [mitochondria]. HMR_4743, no gene assigned.
- 5-aminolevulinate [mitochondria] => 5-aminolevulinate [cytosol]. (reversible), no gene assigned.
- protoporphyrin [cytosol] => protoporphyrin [mitochondria]. HMR 4756, encoded by ABCB6.
- protoporphyrin [mitochondria] => protoporphyrin [cytosol]. (reversible), encoded by ABCB6.
- heme [cytosol] => heme [mitochondria]. HMR_4760, encoded by ABCB6.
- heme [mitochondria] => heme [cytosol]. (reversible), encoded by ABCB6.
- H+ [cytosol] + pyruvate [cytosol] => H+ [mitochondria] + pyruvate [mitochondria]. HMR_4926, encoded by (MPC1) or (MPC2) or (MPC1L).
- acetoacetate [cytosol] + pyruvate [mitochondria] => acetoacetate [mitochondria] + pyruvate [cytosol]. HMR_5426, no gene assigned.
- acetoacetate [mitochondria] + pyruvate [cytosol] => acetoacetate [cytosol] + pyruvate [mitochondria]. (reversible), no gene assigned.
- acetoacetate [cytosol] + H+ [cytosol] => acetoacetate [mitochondria] + H+ [mitochondria]. HMR_4977, encoded by SLC16A1.
- formate [cytosol] => formate [mitochondria]. HMR_4944, encoded by SLC19A1.
- formate [mitochondria] => formate [cytosol]. (reversible), encoded by SLC19A1.
- urea [cytosol] => urea [mitochondria]. HMR_4951, encoded by AQP9.
- urea [mitochondria] => urea [cytosol]. (reversible), encoded by AQP9.
- beta-alanine [cytosol] => beta-alanine [mitochondria]. HMR_4953, no gene assigned.
- beta-alanine [mitochondria] => beta-alanine [cytosol]. (reversible), no gene assigned.
- putrescine [cytosol] => putrescine [mitochondria]. HMR_4959, no gene assigned.
- putrescine [mitochondria] => putrescine [cytosol]. (reversible), no gene assigned.
- (R)-3-hydroxybutanoate [mitochondria] + H+ [cytosol] => (R)-3-hydroxybutanoate [cytosol] + H+ [mitochondria]. HMR_5015, no gene assigned.
- (R)-3-hydroxybutanoate [cytosol] + H+ [cytosol] => (R)-3-hydroxybutanoate [mitochondria] + H+ [mitochondria]. HMR_5016, encoded by SLC16A1.
- adenosine [cytosol] => adenosine [mitochondria]. HMR_5031, encoded by SLC29A1.
- adenosine [mitochondria] => adenosine [cytosol]. (reversible), encoded by SLC29A1.
- thymidine [cytosol] => thymidine [mitochondria]. HMR_5033, encoded by SLC29A1.
- thymidine [mitochondria] => thymidine [cytosol]. (reversible), encoded by SLC29A1.
- H+ [cytosol] + tyrosine [cytosol] => H+ [mitochondria] + tyrosine [mitochondria]. HMR_5099, no gene assigned.
- H+ [mitochondria] + tyrosine [mitochondria] => H+ [cytosol] + tyrosine [cytosol]. (reversible), no gene assigned.
- glutamine [cytosol] + H+ [cytosol] => glutamine [mitochondria] + H+ [mitochondria]. HMR_5101, no gene assigned.
- glutamine [mitochondria] + H+ [cytosol] => glutamine [cytosol] + H+ [mitochondria]. HMR_5102, no gene assigned.
- H+ [cytosol] + ornithine [mitochondria] => H+ [mitochondria] + ornithine [cytosol]. HMR_5105, encoded by (SLC25A15) or (SLC25A2).
- H+ [cytosol] + lysine [mitochondria] + ornithine [cytosol] => H+ [mitochondria] + lysine [cytosol] + ornithine [mitochondria]. HMR_6301, encoded by (SLC25A15) or (SLC25A2).
- arginine [mitochondria] + H+ [cytosol] + lysine [cytosol] => arginine [cytosol] + H+ [mitochondria] + lysine [mitochondria]. HMR_6300, encoded by SLC25A2.
- arginine [cytosol] + H+ [cytosol] + lysine [mitochondria] => arginine [mitochondria] + H+ [mitochondria] + lysine [cytosol]. HMR_6299, encoded by SLC25A2.
- arginine [mitochondria] + H+ [cytosol] + ornithine [cytosol] => arginine [cytosol] + H+ [mitochondria] + ornithine [mitochondria]. HMR_6307, encoded by (SLC25A15) or (SLC25A2).
- arginine [cytosol] + H+ [cytosol] + ornithine [mitochondria] => arginine [mitochondria] + H+ [mitochondria] + ornithine [cytosol]. HMR_6308, encoded by (SLC25A15) or (SLC25A2).
- arginine [mitochondria] + H+ [cytosol] + histidine [cytosol] => arginine [cytosol] + H+ [mitochondria] + histidine [mitochondria]. HMR_6309, encoded by SLC25A2.
- arginine [cytosol] + H+ [cytosol] + histidine [mitochondria] => arginine [mitochondria] + H+ [mitochondria] + histidine [cytosol]. HMR_6310, encoded by SLC25A2.
- arginine [mitochondria] + citrulline [cytosol] + H+ [cytosol] => arginine [cytosol] + citrulline [mitochondria] + H+ [mitochondria]. HMR_6311, encoded by SLC25A2.
- arginine [cytosol] + citrulline [mitochondria] + H+ [cytosol] => arginine [mitochondria] + citrulline [cytosol] + H+ [mitochondria]. HMR_6312, encoded by SLC25A2.
- arginine [mitochondria] + H+ [cytosol] => arginine [cytosol] + H+ [mitochondria]. HMR_6324, encoded by (SLC25A15) or (SLC25A2).
- arginine [cytosol] + H+ [cytosol] => arginine [mitochondria] + H+ [mitochondria]. HMR_6323, encoded by (SLC25A15) or (SLC25A2).
- citrulline [cytosol] + H+ [cytosol] + lysine [mitochondria] => citrulline [mitochondria] + H+ [mitochondria] + lysine [cytosol]. HMR_6305, encoded by SLC25A2.
- citrulline [mitochondria] + H+ [cytosol] + lysine [cytosol] => citrulline [cytosol] + H+ [mitochondria] + lysine [mitochondria]. HMR_6306, encoded by SLC25A2.
- citrulline [cytosol] + H+ [cytosol] + histidine [mitochondria] => citrulline [mitochondria] + H+ [mitochondria] + histidine [cytosol]. HMR_6315, no gene assigned.
- citrulline [mitochondria] + H+ [cytosol] + histidine [cytosol] => citrulline [cytosol] + H+ [mitochondria] + histidine [mitochondria]. HMR_6316, encoded by SLC25A2.
- citrulline [cytosol] + H+ [cytosol] + ornithine [mitochondria] => citrulline [mitochondria] + H+ [mitochondria] + ornithine [cytosol]. HMR_6318, encoded by (SLC25A15) or (SLC25A2).
- citrulline [mitochondria] + H+ [cytosol] + ornithine [cytosol] => citrulline [cytosol] + H+ [mitochondria] + ornithine [mitochondria]. HMR_6317, encoded by (SLC25A15) or (SLC25A2).
- H+ [cytosol] + lysine [cytosol] + ornithine [mitochondria] => H+ [mitochondria] + lysine [mitochondria] + ornithine [cytosol]. HMR_6302, encoded by (SLC25A15) or (SLC25A2).
- H+ [cytosol] + histidine [cytosol] + lysine [mitochondria] => H+ [mitochondria] + histidine [mitochondria] + lysine [cytosol]. HMR_6303, encoded by SLC25A2.
- H+ [cytosol] + histidine [mitochondria] + lysine [cytosol] => H+ [mitochondria] + histidine [cytosol] + lysine [mitochondria]. HMR_6304, encoded by SLC25A2.
- H+ [cytosol] + histidine [cytosol] + ornithine [mitochondria] => H+ [mitochondria] + histidine [mitochondria] + ornithine [cytosol]. HMR_6313, encoded by (SLC25A15) or (SLC25A2).
- H+ [cytosol] + histidine [mitochondria] + ornithine [cytosol] => H+ [mitochondria] + histidine [cytosol] + ornithine [mitochondria]. HMR_6314, encoded by (SLC25A15) or (SLC25A2).
- H+ [cytosol] + histidine [cytosol] => H+ [mitochondria] + histidine [mitochondria]. HMR_6325, no gene assigned.
- H+ [cytosol] + histidine [mitochondria] => H+ [mitochondria] + histidine [cytosol]. HMR_6326, encoded by SLC25A2.
- H+ [cytosol] + lysine [mitochondria] => H+ [mitochondria] + lysine [cytosol]. HMR_6321, encoded by (SLC25A15) or (SLC25A2).
- citrulline [mitochondria] + H+ [cytosol] => citrulline [cytosol] + H+ [mitochondria]. HMR_6327, encoded by (SLC25A15) or (SLC25A2).
- H+ [cytosol] + leucine [cytosol] => H+ [mitochondria] + leucine [mitochondria]. HMR_5109, no gene assigned.
- H+ [mitochondria] + leucine [mitochondria] => H+ [cytosol] + leucine [cytosol]. (reversible), no gene assigned.
- H+ [cytosol] + phenylalanine [cytosol] => H+ [mitochondria] + phenylalanine [mitochondria]. HMR_5115, no gene assigned.
- H+ [cytosol] + phenylalanine [mitochondria] => H+ [mitochondria] + phenylalanine [cytosol]. HMR_5116, no gene assigned.
- glycine [cytosol] => glycine [mitochondria]. HMR_5124, no gene assigned.
- glycine [mitochondria] => glycine [cytosol]. (reversible), no gene assigned.
- apocytochrome-C [cytosol] => apocytochrome-C [mitochondria]. HMR_5227, no gene assigned.
- apocytochrome-C [mitochondria] => apocytochrome-C [cytosol]. (reversible), no gene assigned.
- acetate [cytosol] => acetate [mitochondria]. HMR_5292, encoded by (SLC16A12) or (SLC16A9) or (SLC16A13).
- acetate [mitochondria] => acetate [cytosol]. (reversible), encoded by (SLC16A12) or (SLC16A9) or (SLC16A13).
- dTMP [cytosol] => dTMP [mitochondria]. HMR_5304, no gene assigned.
- dTMP [mitochondria] => dTMP [cytosol]. (reversible), no gene assigned.
- 2-oxobutyrate [cytosol] + H+ [cytosol] => 2-oxobutyrate [mitochondria] + H+ [mitochondria]. HMR_5348, encoded by (SLC16A8) or (SLC16A6) or (SLC16A7) or (SLC16A3) or (SLC16A1) or (SLC16A4) or (SLC16A5).
- 2-oxobutyrate [mitochondria] + H+ [cytosol] => 2-oxobutyrate [cytosol] + H+ [mitochondria]. HMR_5349, encoded by (SLC16A8) or (SLC16A6) or (SLC16A7) or (SLC16A3) or (SLC16A1) or (SLC16A4) or (SLC16A5).
- propanoyl-CoA [cytosol] => propanoyl-CoA [mitochondria]. HMR_5361, no gene assigned.
- propanoyl-CoA [mitochondria] => propanoyl-CoA [cytosol]. (reversible), no gene assigned.
- H+ [cytosol] + L-lactate [cytosol] => H+ [mitochondria] + L-lactate [mitochondria]. HMR_5411, encoded by SLC16A1.
- H+ [mitochondria] + L-lactate [mitochondria] => H+ [cytosol] + L-lactate [cytosol]. (reversible), encoded by SLC16A1.
- ATP [mitochondria] + dADP [cytosol] => ATP [cytosol] + dADP [mitochondria]. HMR_6332, encoded by SLC25A19.
- dADP [mitochondria] + dCDP [cytosol] => dADP [cytosol] + dCDP [mitochondria]. HMR_7804, encoded by SLC25A19.
- ADP [mitochondria] + dADP [cytosol] => ADP [cytosol] + dADP [mitochondria]. HMR_6335, encoded by SLC25A19.
- dADP [mitochondria] + dGDP [cytosol] => dADP [cytosol] + dGDP [mitochondria]. HMR_7806, encoded by SLC25A19.
- dADP [cytosol] + dUDP [mitochondria] => dADP [mitochondria] + dUDP [cytosol]. HMR_7812, encoded by SLC25A19.
- dADP [mitochondria] + dUTP [cytosol] => dADP [cytosol] + dUTP [mitochondria]. HMR_7831, encoded by SLC25A19.
- dADP [cytosol] + dTDP [mitochondria] => dADP [mitochondria] + dTDP [cytosol]. HMR_7820, encoded by SLC25A19.
- dADP [mitochondria] + dTTP [cytosol] => dADP [cytosol] + dTTP [mitochondria]. HMR_7838, encoded by SLC25A19.
- dADP [cytosol] + dCDP [mitochondria] => dADP [mitochondria] + dCDP [cytosol]. (reversible), encoded by SLC25A19.
- dADP [mitochondria] + dCTP [cytosol] => dADP [cytosol] + dCTP [mitochondria]. HMR_7844, encoded by SLC25A19.
- dADP [cytosol] + dGDP [mitochondria] => dADP [mitochondria] + dGDP [cytosol]. (reversible), encoded by SLC25A19.
- dADP [mitochondria] + dGTP [cytosol] => dADP [cytosol] + dGTP [mitochondria]. HMR_7847, encoded by SLC25A19.
- dADP [mitochondria] + dATP [cytosol] => dADP [cytosol] + dATP [mitochondria]. HMR_7854, encoded by SLC25A19.
- dADP [mitochondria] + dUDP [cytosol] => dADP [cytosol] + dUDP [mitochondria]. (reversible), encoded by SLC25A19.
- dTDP [cytosol] + dUDP [mitochondria] => dTDP [mitochondria] + dUDP [cytosol]. HMR_7808, encoded by SLC25A19.
- dGDP [cytosol] + dTDP [mitochondria] => dGDP [mitochondria] + dTDP [cytosol]. HMR_7818, encoded by SLC25A19.
- dGDP [mitochondria] + dUTP [cytosol] => dGDP [cytosol] + dUTP [mitochondria]. HMR_7829, encoded by SLC25A19.
- ATP [mitochondria] + dGDP [cytosol] => ATP [cytosol] + dGDP [mitochondria]. HMR_6333, encoded by SLC25A19.
- dGDP [mitochondria] + dTTP [cytosol] => dGDP [cytosol] + dTTP [mitochondria]. HMR_7837, encoded by SLC25A19.
- ADP [mitochondria] + dGDP [cytosol] => ADP [cytosol] + dGDP [mitochondria]. HMR_6336, encoded by SLC25A19.
- dCTP [cytosol] + dGDP [mitochondria] => dCTP [mitochondria] + dGDP [cytosol]. HMR_7843, encoded by SLC25A19.
- dGDP [cytosol] + dUDP [mitochondria] => dGDP [mitochondria] + dUDP [cytosol]. HMR_7810, encoded by SLC25A19.
- dGDP [mitochondria] + dGTP [cytosol] => dGDP [cytosol] + dGTP [mitochondria]. HMR_7851, encoded by SLC25A19.
- dCDP [mitochondria] + dGDP [cytosol] => dCDP [cytosol] + dGDP [mitochondria]. HMR_7824, encoded by SLC25A19.
- dCDP [cytosol] + dUDP [mitochondria] => dCDP [mitochondria] + dUDP [cytosol]. HMR_7814, encoded by SLC25A19.
- dATP [cytosol] + dCDP [mitochondria] => dATP [mitochondria] + dCDP [cytosol]. HMR_7830, encoded by SLC25A19.
- dCDP [cytosol] + dTDP [mitochondria] => dCDP [mitochondria] + dTDP [cytosol]. HMR_7822, encoded by SLC25A19.
- dCDP [mitochondria] + dUTP [cytosol] => dCDP [cytosol] + dUTP [mitochondria]. HMR_7832, encoded by SLC25A19.
- ADP [mitochondria] + dCDP [cytosol] => ADP [cytosol] + dCDP [mitochondria]. HMR_7825, encoded by SLC25A19.
- dCDP [mitochondria] + dTTP [cytosol] => dCDP [cytosol] + dTTP [mitochondria]. HMR_7840, encoded by SLC25A19.
- ATP [mitochondria] + dCDP [cytosol] => ATP [cytosol] + dCDP [mitochondria]. HMR_7826, encoded by SLC25A19.
- dCDP [mitochondria] + dCTP [cytosol] => dCDP [cytosol] + dCTP [mitochondria]. HMR_7841, encoded by SLC25A19.
- dCDP [cytosol] + dGDP [mitochondria] => dCDP [mitochondria] + dGDP [cytosol]. (reversible), encoded by SLC25A19.
- dCDP [mitochondria] + dGTP [cytosol] => dCDP [cytosol] + dGTP [mitochondria]. HMR_7852, encoded by SLC25A19.
- dCDP [mitochondria] + dUDP [cytosol] => dCDP [cytosol] + dUDP [mitochondria]. (reversible), encoded by SLC25A19.
- dUDP [mitochondria] + dUTP [cytosol] => dUDP [cytosol] + dUTP [mitochondria]. HMR_7828, encoded by SLC25A19.
- ATP [mitochondria] + dUDP [cytosol] => ATP [cytosol] + dUDP [mitochondria]. HMR_6334, encoded by SLC25A19.
- dTTP [cytosol] + dUDP [mitochondria] => dTTP [mitochondria] + dUDP [cytosol]. HMR_7835, encoded by SLC25A19.
- ADP [mitochondria] + dUDP [cytosol] => ADP [cytosol] + dUDP [mitochondria]. HMR_6337, encoded by SLC25A19.
- dATP [cytosol] + dUDP [mitochondria] => dATP [mitochondria] + dUDP [cytosol]. HMR_7839, encoded by SLC25A19.
- dTDP [mitochondria] + dUDP [cytosol] => dTDP [cytosol] + dUDP [mitochondria]. (reversible), encoded by SLC25A19.
- ATP [mitochondria] + dTDP [cytosol] => ATP [cytosol] + dTDP [mitochondria]. HMR_7815, encoded by SLC25A19.
- dTDP [mitochondria] + dUTP [cytosol] => dTDP [cytosol] + dUTP [mitochondria]. HMR_7827, encoded by SLC25A19.
- ADP [mitochondria] + dTDP [cytosol] => ADP [cytosol] + dTDP [mitochondria]. HMR_7816, encoded by SLC25A19.
- dTDP [mitochondria] + dTTP [cytosol] => dTDP [cytosol] + dTTP [mitochondria]. HMR_7836, encoded by SLC25A19.
- dGDP [mitochondria] + dTDP [cytosol] => dGDP [cytosol] + dTDP [mitochondria]. (reversible), encoded by SLC25A19.
- dATP [cytosol] + dTDP [mitochondria] => dATP [mitochondria] + dTDP [cytosol]. HMR_7848, encoded by SLC25A19.
- dADP [mitochondria] + dTDP [cytosol] => dADP [cytosol] + dTDP [mitochondria]. (reversible), encoded by SLC25A19.
- dGTP [cytosol] + dTDP [mitochondria] => dGTP [mitochondria] + dTDP [cytosol]. HMR_7850, encoded by SLC25A19.
- dCDP [mitochondria] + dTDP [cytosol] => dCDP [cytosol] + dTDP [mitochondria]. (reversible), encoded by SLC25A19.
- dCTP [cytosol] + dUDP [mitochondria] => dCTP [mitochondria] + dUDP [cytosol]. HMR_7842, encoded by SLC25A19.
- dGDP [mitochondria] + dUDP [cytosol] => dGDP [cytosol] + dUDP [mitochondria]. (reversible), encoded by SLC25A19.
- dGTP [cytosol] + dUDP [mitochondria] => dGTP [mitochondria] + dUDP [cytosol]. HMR_7849, encoded by SLC25A19.
- dATP [cytosol] + dGDP [mitochondria] => dATP [mitochondria] + dGDP [cytosol]. HMR_7853, encoded by SLC25A19.
- dihydrolipoamide [cytosol] + H+ [cytosol] => dihydrolipoamide [mitochondria] + H+ [mitochondria]. HMR 6408, no gene assigned.
- dihydrolipoamide [mitochondria] + H+ [mitochondria] => dihydrolipoamide [cytosol] + H+ [cytosol]. (reversible), no gene assigned.
- 3-carboxy-alpha-chromanol [cytosol] => 3-carboxy-alpha-chromanol [mitochondria]. HMR_6438, no gene assigned.
- 3-carboxy-alpha-chromanol [mitochondria] => 3-carboxy-alpha-chromanol [cytosol]. (reversible), no gene assigned.
- hydrogen-cyanide [cytosol] => hydrogen-cyanide [mitochondria]. HMR_6517, no gene assigned.
- hydrogen-cyanide [mitochondria] => hydrogen-cyanide [cytosol]. (reversible), no gene assigned.
- H+ [cytosol] + thioredoxin [cytosol] => H+ [mitochondria] + thioredoxin [mitochondria]. HMR_6618, no gene assigned.
- H+ [mitochondria] + thioredoxin [mitochondria] => H+ [cytosol] + thioredoxin [cytosol]. (reversible), no gene assigned.
- H+ [cytosol] + oxidized thioredoxin [cytosol] => H+ [mitochondria] + oxidized thioredoxin [mitochondria]. HMR_6620, no gene assigned.
- H+ [mitochondria] + oxidized thioredoxin [mitochondria] => H+ [cytosol] + oxidized thioredoxin [cytosol]. (reversible), no gene assigned.
- 4-hydroxyphenylpyruvate [cytosol] + H+ [cytosol] => 4-hydroxyphenylpyruvate [mitochondria] + H+ [mitochondria]. HMR_6781, no gene assigned.
- 4-hydroxyphenylpyruvate [mitochondria] + H+ [mitochondria] => 4-hydroxyphenylpyruvate [cytosol] + H+ [cytosol]. (reversible), no gene assigned.
- 4-hydroxybenzoate [cytosol] => 4-hydroxybenzoate [mitochondria]. HMR_6890, no gene assigned.
- 4-hydroxybenzoate [mitochondria] => 4-hydroxybenzoate [cytosol]. (reversible), no gene assigned.
- all-trans-decaprenyl-diphosphate [cytosol] => all-trans-decaprenyl-diphosphate [mitochondria]. HMR_6902, no gene assigned.
- all-trans-decaprenyl-diphosphate [mitochondria] => all-trans-decaprenyl-diphosphate [cytosol]. (reversible), no gene assigned.
- glyoxalate [cytosol] => glyoxalate [mitochondria]. HMR_7708, no gene assigned.
- glyoxalate [mitochondria] => glyoxalate [cytosol]. (reversible), no gene assigned.
- uridine [cytosol] => uridine [mitochondria]. HMR_7719, encoded by SLC29A1.
- uridine [mitochondria] => uridine [cytosol]. (reversible), encoded by SLC29A1.
- cytidine [cytosol] => cytidine [mitochondria]. HMR_7723, encoded by SLC29A1.
- cytidine [mitochondria] => cytidine [cytosol]. (reversible), encoded by SLC29A1.
- H+ [cytosol] + succinyl-CoA [cytosol] => H+ [mitochondria] + succinyl-CoA [mitochondria]. HMR 7757, encoded by DBI.
- H+ [mitochondria] + succinyl-CoA [mitochondria] => H+ [cytosol] + succinyl-CoA [cytosol]. (reversible), encoded by DBI.
- choloyl-CoA [cytosol] + H+ [cytosol] => choloyl-CoA [mitochondria] + H+ [mitochondria]. HMR 7758, encoded by DBI.
- choloyl-CoA [mitochondria] + H+ [mitochondria] => choloyl-CoA [cytosol] + H+ [cytosol]. (reversible), encoded by DBI.
- dopamine [cytosol] + H+ [cytosol] => dopamine [mitochondria] + H+ [mitochondria]. HMR_7760, encoded by SLC29A4.
- dopamine [mitochondria] + H+ [mitochondria] => dopamine [cytosol] + H+ [cytosol]. (reversible), encoded by SLC29A4.
- ITP [cytosol] => ITP [mitochondria]. HMR_7897, no gene assigned.
- ITP [mitochondria] => ITP [cytosol]. (reversible), no gene assigned.
- dITP [cytosol] => dITP [mitochondria]. HMR_7899, no gene assigned.
- dITP [mitochondria] => dITP [cytosol]. (reversible), no gene assigned.
- vitamin D2 [cytosol] => vitamin D2 [mitochondria]. HMR_7995, no gene assigned.
- vitamin D2 [mitochondria] => vitamin D2 [cytosol]. (reversible), no gene assigned.
- 25-hydroxyvitamin D2 [cytosol] => 25-hydroxyvitamin D2 [mitochondria]. HMR_7998, no gene assigned.
- 25-hydroxyvitamin D2 [mitochondria] => 25-hydroxyvitamin D2 [cytosol]. (reversible), no gene assigned.
- calcidiol [cytosol] => calcidiol [mitochondria]. HMR_8009, no gene assigned.
- calcidiol [mitochondria] => calcidiol [cytosol]. (reversible), no gene assigned.
- acetaldehyde [cytosol] => acetaldehyde [mitochondria]. HMR_8356, no gene assigned.
- acetaldehyde [mitochondria] => acetaldehyde [cytosol]. (reversible), no gene assigned.
- acetone [cytosol] + H+ [cytosol] => acetone [mitochondria] + H+ [mitochondria]. HMR_8365, encoded by SLC16A1.
- acetone [mitochondria] + H+ [mitochondria] => acetone [cytosol] + H+ [cytosol]. (reversible), encoded by SLC16A1.
- O2- [cytosol] => O2- [mitochondria]. HMR_8411, no gene assigned.
- O2- [mitochondria] => O2- [cytosol]. (reversible), no gene assigned.
- dimethylglycine [cytosol] => dimethylglycine [mitochondria]. HMR_8438, no gene assigned.
- dimethylglycine [mitochondria] => dimethylglycine [cytosol]. (reversible), no gene assigned.
- deoxycytidine [cytosol] => deoxycytidine [mitochondria]. HMR_8475, encoded by (SLC29A1) or (SLC29A2).
- deoxycytidine [mitochondria] => deoxycytidine [cytosol]. (reversible), encoded by (SLC29A1) or (SLC29A2).
- lactaldehyde [cytosol] => lactaldehyde [mitochondria]. HMR 8505, no gene assigned.
- lactaldehyde [mitochondria] => lactaldehyde [cytosol]. (reversible), no gene assigned.
- (R)-S-lactoylglutathione [cytosol] => (R)-S-lactoylglutathione [mitochondria]. HMR 8510, no gene assigned.
- (R)-S-lactoylglutathione [mitochondria] => (R)-S-lactoylglutathione [cytosol]. (reversible), no gene assigned.
- D-lactate [cytosol] + H+ [cytosol] => D-lactate [mitochondria] + H+ [mitochondria]. HMR_8513, encoded by SLC16A1.
- D-lactate [mitochondria] + H+ [mitochondria] => D-lactate [cytosol] + H+ [cytosol]. (reversible), encoded by SLC16A1.
- PE-LD pool [cytosol] => PE-LD pool [mitochondria]. HMR_8528, no gene assigned.
- PE-LD pool [mitochondria] => PE-LD pool [cytosol]. (reversible), no gene assigned.
- formaldehyde [cytosol] => formaldehyde [mitochondria]. HMR_8532, no gene assigned.
- formaldehyde [mitochondria] => formaldehyde [cytosol]. (reversible), no gene assigned.
- indole-3-acetaldehyde [cytosol] => indole-3-acetaldehyde [mitochondria]. HMR_8562, no gene assigned.
- indole-3-acetaldehyde [mitochondria] => indole-3-acetaldehyde [cytosol]. (reversible), no gene assigned.
- choline [cytosol] => choline [mitochondria]. HMR_8657, no gene assigned.
- choline [mitochondria] => choline [cytosol]. (reversible), no gene assigned.
- corticosterone [cytosol] => corticosterone [mitochondria]. HMR_8680, no gene assigned.
- corticosterone [mitochondria] => corticosterone [cytosol]. (reversible), no gene assigned.
- sarcosine [cytosol] => sarcosine [mitochondria]. HMR_8731, no gene assigned.
- sarcosine [mitochondria] => sarcosine [cytosol]. (reversible), no gene assigned.
- hydroxypyruvate [cytosol] => hydroxypyruvate [mitochondria]. HMR 8776, no gene assigned.
- hydroxypyruvate [mitochondria] => hydroxypyruvate [cytosol]. (reversible), no gene assigned.
- imidazole-4-acetaldehyde [cytosol] => imidazole-4-acetaldehyde [mitochondria]. HMR_8785, no gene assigned.
- imidazole-4-acetaldehyde [mitochondria] => imidazole-4-acetaldehyde [cytosol]. (reversible), no gene assigned.
- betaine [cytosol] => betaine [mitochondria]. HMR_8890, no gene assigned.
- betaine [mitochondria] => betaine [cytosol]. (reversible), no gene assigned.
- inosine [cytosol] => inosine [mitochondria]. HMR_8910, encoded by SLC29A1.
- inosine [mitochondria] => inosine [cytosol]. (reversible), encoded by SLC29A1.
- itaconate [cytosol] => itaconate [mitochondria]. HMR 9174, no gene assigned.
- itaconate [mitochondria] => itaconate [cytosol]. (reversible), no gene assigned.
- agmatine [cytosol] => agmatine [mitochondria]. HMR_9194, no gene assigned.
- agmatine [mitochondria] => agmatine [cytosol]. (reversible), no gene assigned.
- glycolate [mitochondria] => glycolate [cytosol]. HMR_9675, no gene assigned.
- glycolate [cytosol] => glycolate [mitochondria]. (reversible), no gene assigned.
- indoleacetate [mitochondria] => indoleacetate [cytosol]. HMR_9676, no gene assigned.
- indoleacetate [cytosol] => indoleacetate [mitochondria]. (reversible), no gene assigned.
- L-1-pyrroline-3-hydroxy-5-carboxylate [mitochondria] => L-1-pyrroline-3-hydroxy-5-carboxylate [cytosol]. HMR_9677, no gene assigned.
- L-1-pyrroline-3-hydroxy-5-carboxylate [cytosol] => L-1-pyrroline-3-hydroxy-5-carboxylate [mitochondria]. (reversible), no gene assigned.